One subsystem of Generic genome-scale metabolic model of Homo sapiens (WalhoutLab/eFPA), a genome-scale metabolic model of Homo sapiens: 4197 reactions and 608 genes (part 5 of 19).

- alanine [cytosol] + glutamine [extracellular] ⇌ alanine [extracellular] + glutamine [cytosol]. HMR_5473, encoded by SLC7A5 or SLC7A10 or SLC3A2. PMID 14770309, 14770310.
- alanine [extracellular] + Na+ [extracellular] → alanine [cytosol] + Na+ [cytosol]. HMR_5305, encoded by SLC7A2 or SLC6A15 or SLC1A5 or SLC38A1 or SLC1A4 or SLC38A2 or SLC38A4 or SLC7A1 or SLC7A3 or SLC6A19 or SLC6A14. PMID 12845534, 10823827, 11452978, 15632147.
- alanine [cytosol] + serine [extracellular] ⇌ alanine [extracellular] + serine [cytosol]. HMR_5474, encoded by SLC7A5. PMID 14770309, 14770310.
- alanine [extracellular] + H+ [cytosol] + 2 Na+ [extracellular] → alanine [cytosol] + H+ [extracellular] + 2 Na+ [cytosol]. HMR_5307, encoded by SLC38A5 or SLC38A3.
- alanine [cytosol] + methionine [extracellular] ⇌ alanine [extracellular] + methionine [cytosol]. HMR_5475, encoded by SLC7A5. PMID 14770309, 14770310.
- alanine [cytosol] + tryptophan [extracellular] ⇌ alanine [extracellular] + tryptophan [cytosol]. HMR_5476, encoded by SLC7A5. PMID 14770309, 14770310.
- alanine [cytosol] + phenylalanine [extracellular] ⇌ alanine [extracellular] + phenylalanine [cytosol]. HMR_5477, encoded by SLC7A5. PMID 14770309, 14770310.
- alanine [cytosol] + tyrosine [extracellular] ⇌ alanine [extracellular] + tyrosine [cytosol]. HMR_5478, encoded by SLC7A5. PMID 14770309, 14770310.
- alanine [cytosol] + cysteine [extracellular] ⇌ alanine [extracellular] + cysteine [cytosol]. HMR_5479, encoded by SLC7A5. PMID 14770309, 14770310.
- alanine [cytosol] + leucine [extracellular] ⇌ alanine [extracellular] + leucine [cytosol]. HMR_5480, encoded by SLC7A5. PMID 14770309, 14770310.
- alanine [cytosol] + proline [extracellular] ⇌ alanine [extracellular] + proline [cytosol]. HMR_5481, encoded by SLC7A5. PMID 14770309, 14770310.
- alanine [cytosol] + asparagine [extracellular] ⇌ alanine [extracellular] + asparagine [cytosol]. HMR_5482, encoded by SLC7A5. PMID 14770309, 14770310.
- alanine [cytosol] + valine [extracellular] ⇌ alanine [extracellular] + valine [cytosol]. HMR_5483, encoded by SLC7A5. PMID 14770309, 14770310.
- alanine [cytosol] + threonine [extracellular] ⇌ alanine [extracellular] + threonine [cytosol]. HMR_5484, encoded by SLC7A5. PMID 14770309, 14770310.
- alanine [cytosol] + homoserine [extracellular] ⇌ alanine [extracellular] + homoserine [cytosol]. HMR_5485, encoded by SLC7A5. PMID 14770309, 14770310.
- alanine [cytosol] + isoleucine [extracellular] ⇌ alanine [extracellular] + isoleucine [cytosol]. HMR_5486, encoded by SLC7A5. PMID 14770309, 14770310.
- alanine [extracellular] + glycine [cytosol] + Na+ [extracellular] → alanine [cytosol] + glycine [extracellular] + Na+ [cytosol]. HMR_5602, encoded by SLC7A6 or SLC7A5. PMID 14770309, 14770310.
- alanine [cytosol] + glycine [extracellular] + Na+ [extracellular] → alanine [extracellular] + glycine [cytosol] + Na+ [cytosol]. HMR_5587, encoded by SLC7A6 or SLC7A5. PMID 14770309, 14770310.
- alanine [extracellular] + glutamine [cytosol] + Na+ [extracellular] → alanine [cytosol] + glutamine [extracellular] + Na+ [cytosol]. HMR_5603, encoded by SLC7A6 or SLC1A5. PMID 14770309, 14770310.
- alanine [cytosol] + glutamine [extracellular] + Na+ [extracellular] → alanine [extracellular] + glutamine [cytosol] + Na+ [cytosol]. HMR_5618, encoded by SLC7A6 or SLC1A5. PMID 14770309, 14770310.
- alanine [extracellular] + Na+ [extracellular] + serine [cytosol] → alanine [cytosol] + Na+ [cytosol] + serine [extracellular]. HMR_5604, encoded by SLC7A6 or SLC1A5 or SLC1A4. PMID 14770309, 14770310.
- alanine [cytosol] + Na+ [extracellular] + serine [extracellular] → alanine [extracellular] + Na+ [cytosol] + serine [cytosol]. HMR_5633, encoded by SLC7A6 or SLC1A5 or SLC1A4. PMID 14770309, 14770310.
- alanine [extracellular] + methionine [cytosol] + Na+ [extracellular] → alanine [cytosol] + methionine [extracellular] + Na+ [cytosol]. HMR_5605, encoded by SLC7A6 or SLC7A5. PMID 14770309, 14770310.
- alanine [cytosol] + methionine [extracellular] + Na+ [extracellular] → alanine [extracellular] + methionine [cytosol] + Na+ [cytosol]. HMR_5648, encoded by SLC7A6 or SLC7A5. PMID 14770309, 14770310.
- alanine [extracellular] + Na+ [extracellular] + tryptophan [cytosol] → alanine [cytosol] + Na+ [cytosol] + tryptophan [extracellular]. HMR_5606, encoded by SLC7A6 or SLC7A5. PMID 14770309, 14770310.
- alanine [cytosol] + Na+ [extracellular] + tryptophan [extracellular] → alanine [extracellular] + Na+ [cytosol] + tryptophan [cytosol]. HMR_5663, encoded by SLC7A6 or SLC7A5. PMID 14770309, 14770310.
- alanine [extracellular] + Na+ [extracellular] + phenylalanine [cytosol] → alanine [cytosol] + Na+ [cytosol] + phenylalanine [extracellular]. HMR_5607, encoded by SLC7A6 or SLC7A5. PMID 14770309, 14770310.
- alanine [cytosol] + Na+ [extracellular] + phenylalanine [extracellular] → alanine [extracellular] + Na+ [cytosol] + phenylalanine [cytosol]. HMR_5678, encoded by SLC7A6. PMID 14770309, 14770310.
- alanine [extracellular] + Na+ [extracellular] + tyrosine [cytosol] → alanine [cytosol] + Na+ [cytosol] + tyrosine [extracellular]. HMR_5608, encoded by SLC7A6 or SLC7A5. PMID 14770309, 14770310.
- alanine [cytosol] + Na+ [extracellular] + tyrosine [extracellular] → alanine [extracellular] + Na+ [cytosol] + tyrosine [cytosol]. HMR_5693, encoded by SLC7A6. PMID 14770309, 14770310.
- alanine [extracellular] + cysteine [cytosol] + Na+ [extracellular] → alanine [cytosol] + cysteine [extracellular] + Na+ [cytosol]. HMR_5609, encoded by SLC7A6 or SLC1A5 or SLC1A4. PMID 14770309, 14770310.
- alanine [cytosol] + cysteine [extracellular] + Na+ [extracellular] → alanine [extracellular] + cysteine [cytosol] + Na+ [cytosol]. HMR_5708, encoded by SLC7A6 or SLC1A5 or SLC1A4. PMID 14770309, 14770310.
- alanine [extracellular] + leucine [cytosol] + Na+ [extracellular] → alanine [cytosol] + leucine [extracellular] + Na+ [cytosol]. HMR_5610, encoded by SLC7A6 or SLC7A5. PMID 14770309, 14770310.
- alanine [cytosol] + leucine [extracellular] + Na+ [extracellular] → alanine [extracellular] + leucine [cytosol] + Na+ [cytosol]. HMR_5723, encoded by SLC7A6. PMID 14770309, 14770310.
- alanine [extracellular] + Na+ [extracellular] + proline [cytosol] → alanine [cytosol] + Na+ [cytosol] + proline [extracellular]. HMR_5611, encoded by SLC7A6 or SLC7A5. PMID 14770309, 14770310.
- alanine [cytosol] + Na+ [extracellular] + proline [extracellular] → alanine [extracellular] + Na+ [cytosol] + proline [cytosol]. HMR_5738, encoded by SLC7A6. PMID 14770309, 14770310.
- alanine [extracellular] + asparagine [cytosol] + Na+ [extracellular] → alanine [cytosol] + asparagine [extracellular] + Na+ [cytosol]. HMR_5612, encoded by SLC7A6 or SLC1A5. PMID 14770309, 14770310.
- alanine [cytosol] + asparagine [extracellular] + Na+ [extracellular] → alanine [extracellular] + asparagine [cytosol] + Na+ [cytosol]. HMR_5753, encoded by SLC7A6 or SLC1A5. PMID 14770309, 14770310.
- alanine [extracellular] + Na+ [extracellular] + valine [cytosol] → alanine [cytosol] + Na+ [cytosol] + valine [extracellular]. HMR_5613, encoded by SLC7A6 or SLC7A5. PMID 14770309, 14770310.
- alanine [cytosol] + Na+ [extracellular] + valine [extracellular] → alanine [extracellular] + Na+ [cytosol] + valine [cytosol]. HMR_5768, encoded by SLC7A6. PMID 14770309, 14770310.
- alanine [extracellular] + Na+ [extracellular] + threonine [cytosol] → alanine [cytosol] + Na+ [cytosol] + threonine [extracellular]. HMR_5614, encoded by SLC7A6 or SLC1A5 or SLC1A4. PMID 14770309, 14770310.
- alanine [cytosol] + Na+ [extracellular] + threonine [extracellular] → alanine [extracellular] + Na+ [cytosol] + threonine [cytosol]. HMR_5783, encoded by SLC7A6 or SLC1A5 or SLC1A4. PMID 14770309, 14770310.
- alanine [extracellular] + homoserine [cytosol] + Na+ [extracellular] → alanine [cytosol] + homoserine [extracellular] + Na+ [cytosol]. HMR_5615, encoded by SLC7A6 or SLC7A5. PMID 14770309, 14770310.
- alanine [cytosol] + homoserine [extracellular] + Na+ [extracellular] → alanine [extracellular] + homoserine [cytosol] + Na+ [cytosol]. HMR_5798, encoded by SLC7A6. PMID 14770309, 14770310.
- alanine [extracellular] + isoleucine [cytosol] + Na+ [extracellular] → alanine [cytosol] + isoleucine [extracellular] + Na+ [cytosol]. HMR_5616, encoded by SLC7A6 or SLC7A5. PMID 14770309, 14770310.
- alanine [cytosol] + isoleucine [extracellular] + Na+ [extracellular] → alanine [extracellular] + isoleucine [cytosol] + Na+ [cytosol]. HMR_5813, encoded by SLC7A6. PMID 14770309, 14770310.
- alanine [extracellular] + lysine [cytosol] + Na+ [extracellular] → alanine [cytosol] + lysine [extracellular] + Na+ [cytosol]. HMR_5832, encoded by SLC7A6. PMID 14770309, 14770310.
- alanine [cytosol] + lysine [extracellular] → alanine [extracellular] + lysine [cytosol]. HMR_5908, encoded by SLC7A9 and SLC7A6 and SLC3A1. PMID 14770309, 14770310.
- alanine [extracellular] + arginine [cytosol] + Na+ [extracellular] → alanine [cytosol] + arginine [extracellular] + Na+ [cytosol]. HMR_5833, encoded by SLC7A6. PMID 14770309, 14770310.
- alanine [cytosol] + arginine [extracellular] → alanine [extracellular] + arginine [cytosol]. HMR_5924, encoded by SLC7A9 and SLC7A6 and SLC3A1. PMID 14770309, 14770310.
- alanine [extracellular] + Na+ [extracellular] + ornithine [cytosol] → alanine [cytosol] + Na+ [cytosol] + ornithine [extracellular]. HMR_5834, encoded by SLC7A6. PMID 14770309, 14770310.
- alanine [cytosol] + ornithine [extracellular] → alanine [extracellular] + ornithine [cytosol]. HMR_5940, encoded by SLC7A9 and SLC7A6 and SLC3A1. PMID 14770309, 14770310.
- alanine [extracellular] + histidine [cytosol] + Na+ [extracellular] → alanine [cytosol] + histidine [extracellular] + Na+ [cytosol]. HMR_5835, encoded by SLC7A6. PMID 14770309, 14770310.
- alanine [cytosol] + histidine [extracellular] → alanine [extracellular] + histidine [cytosol]. HMR_5956, encoded by SLC7A9 and SLC7A6 and SLC3A1. PMID 14770309, 14770310.
- alanine [extracellular] + citrulline [cytosol] + Na+ [extracellular] → alanine [cytosol] + citrulline [extracellular] + Na+ [cytosol]. HMR_5836, encoded by SLC7A6. PMID 14770309, 14770310.
- alanine [cytosol] + citrulline [extracellular] → alanine [extracellular] + citrulline [cytosol]. HMR_5972, encoded by SLC7A9 and SLC7A6 and SLC3A1. PMID 14770309, 14770310.
- alanine [extracellular] + H+ [extracellular] → alanine [cytosol] + H+ [cytosol]. HMR_6372, encoded by SLC36A1 or SLC36A4 or SLC36A3 or SLC36A2. PMID 12748860.
- alanine [cytosol] → alanine [mitochondria]. HMR_5113, encoded by SFXN1. PMID 30442778.
- alanine [cytosol] ⇌ alanine [peroxisome]. HMR 4790, no gene assigned.
- alanine [lysosome] + H+ [lysosome] ⇌ alanine [cytosol] + H+ [cytosol]. L-Alanine Reversible Transport via Proton Symport, Lysosomal, encoded by SLC36A1. PMID 11390972, 11959859.
- H2O + D-Alanyl-D-Alanine ⇌ 2 alanine in the cytosol. Hydrolysis of Alanylalanine, encoded by CNDP2 or CNDP1. PMID 6993048, 4919261, 20178671, 12473676.
- alanine [cytosol] + cystine [extracellular] → alanine [extracellular] + cystine [cytosol]. Transport of L-Cystine in Exchange of L-Alanine by B0, +At Transporter, encoded by SLC7A9 and SLC3A1. PMID 10958334, 19184091, 18195088, 11546643.
- alanine [extracellular] + H+ [cytosol] + Na+ [extracellular] → alanine [cytosol] + H+ [extracellular] + Na+ [cytosol]. HMR 9605, encoded by SLC38A5.
- alanine [extracellular] + arginine [cytosol] + H+ [extracellular] → alanine [cytosol] + arginine [extracellular] + H+ [cytosol]. Transport of Alanine by Y+Lat1 Or Y+Lat2 with Symporter of H, encoded by (SLC7A6 and SLC3A2) or (SLC7A7 and SLC3A2). PMID 11546643, 18195088.
- arginine [extracellular] → arginine [cytosol]. HMR_5068, encoded by SLC7A2 or SLC38A4 or SLC7A1 or SLC7A3. PMID 17466261, 7718542, 10049700, 10072483, 10391915, 10574970, 11004451, 11311135, 11389679, 11557028, 11564694, 11742812, 11827462, 12117417, 12824232, 14574404, 14770310, 7690540, 9751058, 9759917, 12883891, 16288981, 1904693, 4424190, 6432599, 9868191, 15465786, 16082501.
- arginine [cytosol] + lysine [extracellular] ⇌ arginine [extracellular] + lysine [cytosol]. HMR_5578, encoded by SLC7A6 or SLC7A5 or SLC3A2. PMID 14770309, 14770310.
- arginine [cytosol] + ornithine [extracellular] ⇌ arginine [extracellular] + ornithine [cytosol]. HMR_5582, encoded by SLC7A6 or SLC7A5. PMID 14770309, 14770310.
- arginine [cytosol] + histidine [extracellular] ⇌ arginine [extracellular] + histidine [cytosol]. HMR_5583, encoded by SLC7A6 or SLC7A5. PMID 14770309, 14770310.
- arginine [cytosol] + citrulline [extracellular] ⇌ arginine [extracellular] + citrulline [cytosol]. HMR_5584, encoded by SLC7A6 or SLC7A5. PMID 14770309, 14770310.
- arginine [extracellular] + glycine [cytosol] → arginine [cytosol] + glycine [extracellular]. HMR_5923, encoded by SLC7A9 and SLC7A6 and SLC3A1. PMID 14770309, 14770310.
- arginine [cytosol] + glycine [extracellular] + Na+ [extracellular] → arginine [extracellular] + glycine [cytosol] + Na+ [cytosol]. HMR_5828, encoded by SLC7A6. PMID 14770309, 14770310.
- arginine [extracellular] + glutamine [cytosol] → arginine [cytosol] + glutamine [extracellular]. HMR_5925, encoded by SLC7A9 and SLC7A6 and SLC3A1. PMID 14770309, 14770310.
- arginine [cytosol] + glutamine [extracellular] + Na+ [extracellular] → arginine [extracellular] + glutamine [cytosol] + Na+ [cytosol]. HMR_5838, encoded by SLC7A6. PMID 14770309, 14770310.
- arginine [extracellular] + serine [cytosol] → arginine [cytosol] + serine [extracellular]. HMR_5926, encoded by SLC7A9 and SLC7A6 and SLC3A1. PMID 14770309, 14770310.
- arginine [cytosol] + Na+ [extracellular] + serine [extracellular] → arginine [extracellular] + Na+ [cytosol] + serine [cytosol]. HMR_5843, encoded by SLC7A6. PMID 14770309, 14770310.
- arginine [extracellular] + methionine [cytosol] → arginine [cytosol] + methionine [extracellular]. HMR_5927, encoded by SLC7A9 and SLC7A6 and SLC3A1. PMID 14770309, 14770310.
- arginine [cytosol] + methionine [extracellular] + Na+ [extracellular] → arginine [extracellular] + methionine [cytosol] + Na+ [cytosol]. HMR_5848, encoded by SLC7A6. PMID 14770309, 14770310.
- arginine [extracellular] + tryptophan [cytosol] → arginine [cytosol] + tryptophan [extracellular]. HMR_5928, encoded by SLC7A9 and SLC7A6 and SLC3A1. PMID 14770309, 14770310.
- arginine [cytosol] + Na+ [extracellular] + tryptophan [extracellular] → arginine [extracellular] + Na+ [cytosol] + tryptophan [cytosol]. HMR_5853, encoded by SLC7A6. PMID 14770309, 14770310.
- arginine [extracellular] + phenylalanine [cytosol] → arginine [cytosol] + phenylalanine [extracellular]. HMR_5929, encoded by SLC7A9 and SLC7A6 and SLC3A1. PMID 14770309, 14770310.
- arginine [cytosol] + Na+ [extracellular] + phenylalanine [extracellular] → arginine [extracellular] + Na+ [cytosol] + phenylalanine [cytosol]. HMR_5858, encoded by SLC7A6. PMID 14770309, 14770310.
- arginine [extracellular] + tyrosine [cytosol] → arginine [cytosol] + tyrosine [extracellular]. HMR_5930, encoded by SLC7A9 and SLC7A6 and SLC3A1. PMID 14770309, 14770310.
- arginine [cytosol] + Na+ [extracellular] + tyrosine [extracellular] → arginine [extracellular] + Na+ [cytosol] + tyrosine [cytosol]. HMR_5863, encoded by SLC7A6. PMID 14770309, 14770310.
- arginine [extracellular] + cysteine [cytosol] → arginine [cytosol] + cysteine [extracellular]. HMR_5931, encoded by SLC7A9 and SLC7A6 and SLC3A1. PMID 14770309, 14770310.
- arginine [cytosol] + cysteine [extracellular] + Na+ [extracellular] → arginine [extracellular] + cysteine [cytosol] + Na+ [cytosol]. HMR_5868, encoded by SLC7A6. PMID 14770309, 14770310.
- arginine [extracellular] + leucine [cytosol] → arginine [cytosol] + leucine [extracellular]. HMR_5932, encoded by SLC7A9 and SLC7A6 and SLC3A1. PMID 14770309, 14770310.
- arginine [cytosol] + leucine [extracellular] + Na+ [extracellular] → arginine [extracellular] + leucine [cytosol] + Na+ [cytosol]. HMR_5873, encoded by SLC7A6 or SLC7A7 or SLC3A2. PMID 14770309, 14770310.
- arginine [extracellular] + proline [cytosol] → arginine [cytosol] + proline [extracellular]. HMR_5933, encoded by SLC7A9 and SLC7A6 and SLC3A1. PMID 14770309, 14770310.
- arginine [cytosol] + Na+ [extracellular] + proline [extracellular] → arginine [extracellular] + Na+ [cytosol] + proline [cytosol]. HMR_5878, encoded by SLC7A6. PMID 14770309, 14770310.
- arginine [extracellular] + asparagine [cytosol] → arginine [cytosol] + asparagine [extracellular]. HMR_5934, encoded by SLC7A9 and SLC7A6 and SLC3A1. PMID 14770309, 14770310.
- arginine [cytosol] + asparagine [extracellular] + Na+ [extracellular] → arginine [extracellular] + asparagine [cytosol] + Na+ [cytosol]. HMR_5883, encoded by SLC7A6. PMID 14770309, 14770310.
- arginine [extracellular] + valine [cytosol] → arginine [cytosol] + valine [extracellular]. HMR_5935, encoded by SLC7A9 and SLC7A6 and SLC3A1. PMID 14770309, 14770310.
- arginine [cytosol] + Na+ [extracellular] + valine [extracellular] → arginine [extracellular] + Na+ [cytosol] + valine [cytosol]. HMR_5888, encoded by SLC7A6. PMID 14770309, 14770310.
- arginine [extracellular] + threonine [cytosol] → arginine [cytosol] + threonine [extracellular]. HMR_5936, encoded by SLC7A9 and SLC7A6 and SLC3A1. PMID 14770309, 14770310.
- arginine [cytosol] + Na+ [extracellular] + threonine [extracellular] → arginine [extracellular] + Na+ [cytosol] + threonine [cytosol]. HMR_5893, encoded by SLC7A6. PMID 14770309, 14770310.
- arginine [extracellular] + homoserine [cytosol] → arginine [cytosol] + homoserine [extracellular]. HMR_5937, encoded by SLC7A9 and SLC7A6 and SLC3A1. PMID 14770309, 14770310.
- arginine [cytosol] + homoserine [extracellular] + Na+ [extracellular] → arginine [extracellular] + homoserine [cytosol] + Na+ [cytosol]. HMR_5898, encoded by SLC7A6. PMID 14770309, 14770310.
- arginine [extracellular] + isoleucine [cytosol] → arginine [cytosol] + isoleucine [extracellular]. HMR_5938, encoded by SLC7A9 and SLC7A6 and SLC3A1. PMID 14770309, 14770310.
- arginine [cytosol] + isoleucine [extracellular] + Na+ [extracellular] → arginine [extracellular] + isoleucine [cytosol] + Na+ [cytosol]. HMR_5903, encoded by SLC7A6. PMID 14770309, 14770310.
- arginine [extracellular] + Na+ [extracellular] → arginine [cytosol] + Na+ [cytosol]. HMR_8629, encoded by SLC6A14.
- arginine [cytosol] + lysine [mitochondria] + H+ [inner mitochondria] → arginine [mitochondria] + H+ [mitochondria] + lysine [cytosol]. HMR_6299, encoded by SLC25A2. PMID 14598172.
- arginine [mitochondria] + lysine [cytosol] + H+ [inner mitochondria] → arginine [cytosol] + H+ [mitochondria] + lysine [mitochondria]. HMR_6300, encoded by SLC25A2. PMID 14598172.
- arginine [cytosol] + ornithine [mitochondria] + H+ [inner mitochondria] → arginine [mitochondria] + H+ [mitochondria] + ornithine [cytosol]. HMR_6308, encoded by SLC25A15 or SLC25A2. PMID 14598172.
- arginine [mitochondria] + ornithine [cytosol] + H+ [inner mitochondria] → arginine [cytosol] + H+ [mitochondria] + ornithine [mitochondria]. HMR_6307, encoded by SLC25A15 or SLC25A2. PMID 14598172.
- arginine [cytosol] + histidine [mitochondria] + H+ [inner mitochondria] → arginine [mitochondria] + H+ [mitochondria] + histidine [cytosol]. HMR_6310, encoded by SLC25A2. PMID 14598172.
- arginine [mitochondria] + H+ [cytosol] + histidine [cytosol] → arginine [cytosol] + H+ [mitochondria] + histidine [mitochondria]. HMR_6309, encoded by SLC25A2. PMID 14598172.
- arginine [cytosol] + citrulline [mitochondria] + H+ [inner mitochondria] → arginine [mitochondria] + citrulline [cytosol] + H+ [mitochondria]. HMR_6312, encoded by SLC25A2. PMID 14598172.
- arginine [mitochondria] + citrulline [cytosol] + H+ [cytosol] → arginine [cytosol] + citrulline [mitochondria] + H+ [mitochondria]. HMR_6311, encoded by SLC25A2. PMID 14598172.
- arginine [cytosol] + H+ [inner mitochondria] → arginine [mitochondria] + H+ [mitochondria]. HMR_6323, encoded by SLC25A15 or SLC25A2. PMID 14598172, 18406340.
- arginine [mitochondria] + H+ [cytosol] → arginine [cytosol] + H+ [mitochondria]. HMR_6324, encoded by SLC25A15 or SLC25A2. PMID 14598172, 8132483.
- arginine [cytosol] + H+ [mitochondria] ⇌ arginine [mitochondria] + H+ [cytosol]. Arginine Mitochondrial Transport via Ornithine Carrier (EC 4.3.2.1), encoded by SLC25A15 or SLC25A2. PMID 14598172.
- arginine [cytosol] + glutamine [extracellular] + H+ [extracellular] → arginine [extracellular] + glutamine [cytosol] + H+ [cytosol]. Transport of Glutamine by Y+Lat1 Or Y+Lat2 with Symporter of H, encoded by (SLC7A6 and SLC3A2) or (SLC7A7 and SLC3A2). PMID 11546643, 18195088.
- arginine [extracellular] + chloride [extracellular] + 2 Na+ [extracellular] → arginine [cytosol] + chloride [cytosol] + 2 Na+ [cytosol]. HMR_9592, encoded by SLC6A9 or SLC6A14.
- arginine [cytosol] + histidine [extracellular] + Na+ [extracellular] → arginine [extracellular] + histidine [cytosol] + Na+ [cytosol]. Transport of L-Histidine by Y+Lat1 Or Y+Lat2 Transporters, encoded by (SLC7A6 and SLC3A2) or (SLC7A7 and SLC3A2). PMID 11546643, 18195088.
- arginine [extracellular] + chloride [extracellular] + Na+ [extracellular] → arginine [cytosol] + chloride [cytosol] + Na+ [cytosol]. Arginine Transport by B0At3, encoded by CLTRN and SLC6A18.
- arginine [cytosol] + H+ [extracellular] + histidine [extracellular] → arginine [extracellular] + H+ [cytosol] + histidine [cytosol]. Transport of Histidine by Y+Lat1 Or Y+Lat2 with Symporter of H, encoded by (SLC7A6 and SLC3A2) or (SLC7A7 and SLC3A2). PMID 11546643, 18195088.
- arginine [extracellular] + putrescine [cytosol] → arginine [cytosol] + putrescine [extracellular]. Putrescine Export via Putrescine/Arginine Exchanger (EC 3.6.3.44), encoded by SLC7A7 and SLC3A2.
- arginine [cytosol] + H+ [extracellular] + leucine [extracellular] → arginine [extracellular] + H+ [cytosol] + leucine [cytosol]. Transport of Leucine by Y+Lat1 Or Y+Lat2 with Symporter of H, encoded by (SLC7A6 and SLC3A2) or (SLC7A7 and SLC3A2). PMID 11546643, 18195088.
- arginine [extracellular] + N1-acetylspermidine [cytosol] → arginine [cytosol] + N1-acetylspermidine [extracellular]. Transport by Y+Lat-2 into Extracellular Space, encoded by SLC7A6 and SLC3A2. PMID 18660501.
- arginine [cytosol] + H+ [extracellular] + methionine [extracellular] → arginine [extracellular] + H+ [cytosol] + methionine [cytosol]. Transport of Methionine by Y+Lat1 Or Y+Lat2 with Symporter of H, encoded by (SLC7A6 and SLC3A2) or (SLC7A7 and SLC3A2). PMID 11546643, 18195088.
- methionine [cytosol] → methionine [extracellular]. HMR_5073, encoded by (SLC7A8 and SLC3A2) or SLC7A2 or SLC7A5 or SLC36A1 or SLC7A1 or SLC43A1 or SLC7A7 or SLC7A3 or SLC43A2. PMID 12930836, 16288981, 911815, 10049700, 10574970, 11389679, 11557028, 11564694, 12824232, 14574404.
- methionine [extracellular] + Na+ [extracellular] → methionine [cytosol] + Na+ [cytosol]. HMR_5324, encoded by SLC6A15 or SLC38A1 or SLC38A2 or SLC38A4 or SLC6A19 or SLC22A5 or SLC6A14. PMID 12845534.
- glycine [cytosol] + methionine [extracellular] ⇌ glycine [extracellular] + methionine [cytosol]. HMR_5461, encoded by SLC7A5. PMID 14770309, 14770310.
- glycine [extracellular] → glycine [cytosol]. HMR_5076, encoded by (SLC7A8 and SLC3A2) or SLC7A2 or SLC7A5 or SLC36A1 or SLC7A10 or SLC7A1 or SLC43A1 or SLC7A7 or SLC6A18 or SLC7A3 or SLC43A2. PMID 12930836, 16288981, 911815, 10049700, 10574970, 11389679, 11557028, 11564694, 12824232, 14574404.
- glutamine [cytosol] + glycine [extracellular] ⇌ glutamine [extracellular] + glycine [cytosol]. HMR_5459, encoded by SLC7A5. PMID 14770309, 14770310.
- glutamine [cytosol] ⇌ glutamine [extracellular]. HMR_5078, encoded by (SLC7A8 and SLC3A2) or SLC7A2 or SLC7A5 or SLC36A1 or SLC7A1 or SLC43A1 or SLC7A7 or SLC7A3 or SLC43A2. PMID 12930836, 16288981, 911815, 10049700, 10574970, 11389679, 11557028, 11564694, 12824232, 14574404.
- glutamine [extracellular] + Na+ [extracellular] → glutamine [cytosol] + Na+ [cytosol]. HMR_5308, encoded by SLC6A15 or SLC1A5 or SLC38A1 or SLC38A2 or SLC38A4 or SLC6A19 or SLC6A14. PMID 12845534, 10823827, 11452978, 15632147.
- glutamine [cytosol] + serine [extracellular] ⇌ glutamine [extracellular] + serine [cytosol]. HMR_5487, encoded by SLC7A5 or SLC7A10 or SLC3A2. PMID 14770309, 14770310.
- glutamine [extracellular] + H+ [cytosol] + 2 Na+ [extracellular] → glutamine [cytosol] + H+ [extracellular] + 2 Na+ [cytosol]. HMR_5310, encoded by SLC38A5 or SLC38A3.
- glutamine [cytosol] + methionine [extracellular] ⇌ glutamine [extracellular] + methionine [cytosol]. HMR_5488, encoded by SLC7A5. PMID 14770309, 14770310.
- glutamine [cytosol] + tryptophan [extracellular] ⇌ glutamine [extracellular] + tryptophan [cytosol]. HMR_5489, encoded by SLC7A5. PMID 14770309, 14770310.
- glutamine [cytosol] + phenylalanine [extracellular] ⇌ glutamine [extracellular] + phenylalanine [cytosol]. HMR_5490, encoded by SLC7A5. PMID 14770309, 14770310.
- glutamine [cytosol] + tyrosine [extracellular] ⇌ glutamine [extracellular] + tyrosine [cytosol]. HMR_5491, encoded by SLC7A5. PMID 14770309, 14770310.
- cysteine [cytosol] + glutamine [extracellular] ⇌ cysteine [extracellular] + glutamine [cytosol]. HMR_5492, encoded by (SLC7A10 and SLC3A2) or (SLC7A5 and SLC3A2). PMID 14770309, 14770310.
- cysteine [extracellular] → cysteine [cytosol]. HMR_5084, encoded by (SLC7A8 and SLC3A2) or SLC7A2 or SLC7A5 or SLC36A1 or SLC7A10 or SLC7A1 or SLC43A1 or SLC7A7 or SLC7A3 or SLC43A2. PMID 12930836, 16288981, 911815, 10049700, 10574970, 11389679, 11557028, 11564694, 12824232, 14574404.
- cysteine [cytosol] + glycine [extracellular] ⇌ cysteine [extracellular] + glycine [cytosol]. HMR_5465, encoded by (SLC7A8 and SLC3A2) or SLC7A5. PMID 14770309, 14770310.
- cysteine [cytosol] + serine [extracellular] ⇌ cysteine [extracellular] + serine [cytosol]. HMR_5504, encoded by SLC7A5. PMID 14770309, 14770310.
- cysteine [cytosol] + methionine [extracellular] ⇌ cysteine [extracellular] + methionine [cytosol]. HMR_5515, encoded by SLC7A5. PMID 14770309, 14770310.
- cysteine [cytosol] + tryptophan [extracellular] ⇌ cysteine [extracellular] + tryptophan [cytosol]. HMR_5525, encoded by SLC7A5. PMID 14770309, 14770310.
- cysteine [cytosol] + phenylalanine [extracellular] ⇌ cysteine [extracellular] + phenylalanine [cytosol]. HMR_5534, encoded by SLC7A5 or ABCA1. PMID 14770309, 14770310.
- cysteine [cytosol] + tyrosine [extracellular] ⇌ cysteine [extracellular] + tyrosine [cytosol]. HMR_5542, encoded by SLC7A5. PMID 14770309, 14770310.
- cysteine [extracellular] + leucine [cytosol] → cysteine [cytosol] + leucine [extracellular]. HMR_5550, encoded by SLC7A9 and SLC3A1. PMID 14770309, 14770310.
- cysteine [cytosol] + proline [extracellular] ⇌ cysteine [extracellular] + proline [cytosol]. HMR_5551, encoded by SLC7A5. PMID 14770309, 14770310.
- asparagine [cytosol] + cysteine [extracellular] ⇌ asparagine [extracellular] + cysteine [cytosol]. HMR_5552, encoded by SLC7A5. PMID 14770309, 14770310.
- asparagine [extracellular] → asparagine [cytosol]. HMR_5088, encoded by (SLC7A8 and SLC3A2) or SLC7A2 or SLC7A5 or SLC36A1 or SLC7A1 or SLC43A1 or SLC7A7 or SLC7A3 or SLC43A2. PMID 12930836, 16288981, 911815, 10049700, 10574970, 11389679, 11557028, 11564694, 12824232, 14574404.
- asparagine [cytosol] + glycine [extracellular] ⇌ asparagine [extracellular] + glycine [cytosol]. HMR_5468, encoded by SLC7A5. PMID 14770309, 14770310.
- asparagine [extracellular] + Na+ [extracellular] → asparagine [cytosol] + Na+ [cytosol]. HMR_5311, encoded by SLC6A15 or SLC38A1 or SLC38A2 or SLC38A4 or SLC6A14. PMID 12845534, 10823827, 11452978, 15632147.
- asparagine [cytosol] + glutamine [extracellular] ⇌ asparagine [extracellular] + glutamine [cytosol]. HMR_5495, encoded by SLC7A5. PMID 14770309, 14770310.
- asparagine [extracellular] + H+ [cytosol] + 2 Na+ [extracellular] → asparagine [cytosol] + H+ [extracellular] + 2 Na+ [cytosol]. HMR_5313, encoded by SLC38A5 or SLC38A3.
- asparagine [cytosol] + serine [extracellular] ⇌ asparagine [extracellular] + serine [cytosol]. HMR_5507, encoded by SLC7A5. PMID 14770309, 14770310.
- asparagine [cytosol] + methionine [extracellular] ⇌ asparagine [extracellular] + methionine [cytosol]. HMR_5518, encoded by SLC7A5. PMID 14770309, 14770310.
- asparagine [cytosol] + tryptophan [extracellular] ⇌ asparagine [extracellular] + tryptophan [cytosol]. HMR_5528, encoded by SLC7A5 or ABCA1. PMID 14770309, 14770310.
- asparagine [cytosol] + phenylalanine [extracellular] ⇌ asparagine [extracellular] + phenylalanine [cytosol]. HMR_5537, encoded by SLC7A5 or ABCA1. PMID 14770309, 14770310.
- asparagine [cytosol] + tyrosine [extracellular] ⇌ asparagine [extracellular] + tyrosine [cytosol]. HMR_5545, encoded by SLC7A5. PMID 14770309, 14770310.
- asparagine [cytosol] + leucine [extracellular] ⇌ asparagine [extracellular] + leucine [cytosol]. HMR_5558, encoded by SLC7A5. PMID 14770309, 14770310.
- asparagine [cytosol] + proline [extracellular] ⇌ asparagine [extracellular] + proline [cytosol]. HMR_5563, encoded by SLC7A5. PMID 14770309, 14770310.
- asparagine [cytosol] + valine [extracellular] ⇌ asparagine [extracellular] + valine [cytosol]. HMR_5568, encoded by SLC7A5. PMID 14770309, 14770310.
- asparagine [cytosol] + threonine [extracellular] ⇌ asparagine [extracellular] + threonine [cytosol]. HMR_5569, encoded by SLC7A5. PMID 14770309, 14770310.
- asparagine [cytosol] + homoserine [extracellular] ⇌ asparagine [extracellular] + homoserine [cytosol]. HMR_5570, encoded by SLC7A5. PMID 14770309, 14770310.
- asparagine [cytosol] + isoleucine [extracellular] ⇌ asparagine [extracellular] + isoleucine [cytosol]. HMR_5571, encoded by SLC7A5. PMID 14770309, 14770310.
- asparagine [extracellular] + glycine [cytosol] + Na+ [extracellular] → asparagine [cytosol] + glycine [extracellular] + Na+ [cytosol]. HMR_5752, encoded by SLC7A6. PMID 14770309, 14770310.
- asparagine [cytosol] + glycine [extracellular] + Na+ [extracellular] → asparagine [extracellular] + glycine [cytosol] + Na+ [cytosol]. HMR_5597, encoded by SLC7A6 or SLC7A5. PMID 14770309, 14770310.
- asparagine [extracellular] + glutamine [cytosol] + Na+ [extracellular] → asparagine [cytosol] + glutamine [extracellular] + Na+ [cytosol]. HMR_5754, encoded by SLC7A6 or SLC1A5. PMID 14770309, 14770310.
- asparagine [cytosol] + glutamine [extracellular] + Na+ [extracellular] → asparagine [extracellular] + glutamine [cytosol] + Na+ [cytosol]. HMR_5627, encoded by SLC7A6 or SLC1A5. PMID 14770309, 14770310.
- asparagine [extracellular] + Na+ [extracellular] + serine [cytosol] → asparagine [cytosol] + Na+ [cytosol] + serine [extracellular]. HMR_5755, encoded by SLC7A6 or SLC1A5. PMID 14770309, 14770310.
- asparagine [cytosol] + Na+ [extracellular] + serine [extracellular] → asparagine [extracellular] + Na+ [cytosol] + serine [cytosol]. HMR_5642, encoded by SLC7A6 or SLC1A5. PMID 14770309, 14770310.
- asparagine [extracellular] + methionine [cytosol] + Na+ [extracellular] → asparagine [cytosol] + methionine [extracellular] + Na+ [cytosol]. HMR_5756, encoded by SLC7A6. PMID 14770309, 14770310.
- asparagine [cytosol] + methionine [extracellular] + Na+ [extracellular] → asparagine [extracellular] + methionine [cytosol] + Na+ [cytosol]. HMR_5657, encoded by SLC7A6 or SLC7A5. PMID 14770309, 14770310.
- asparagine [extracellular] + Na+ [extracellular] + tryptophan [cytosol] → asparagine [cytosol] + Na+ [cytosol] + tryptophan [extracellular]. HMR_5757, encoded by SLC7A6. PMID 14770309, 14770310.
- asparagine [cytosol] + Na+ [extracellular] + tryptophan [extracellular] → asparagine [extracellular] + Na+ [cytosol] + tryptophan [cytosol]. HMR_5672, encoded by SLC7A6 or SLC7A5. PMID 14770309, 14770310.
- asparagine [extracellular] + Na+ [extracellular] + phenylalanine [cytosol] → asparagine [cytosol] + Na+ [cytosol] + phenylalanine [extracellular]. HMR_5758, encoded by SLC7A6. PMID 14770309, 14770310.
- asparagine [cytosol] + Na+ [extracellular] + phenylalanine [extracellular] → asparagine [extracellular] + Na+ [cytosol] + phenylalanine [cytosol]. HMR_5687, encoded by SLC7A6. PMID 14770309, 14770310.
- asparagine [extracellular] + Na+ [extracellular] + tyrosine [cytosol] → asparagine [cytosol] + Na+ [cytosol] + tyrosine [extracellular]. HMR_5759, encoded by SLC7A6. PMID 14770309, 14770310.
- asparagine [cytosol] + Na+ [extracellular] + tyrosine [extracellular] → asparagine [extracellular] + Na+ [cytosol] + tyrosine [cytosol]. HMR_5702, encoded by SLC7A6. PMID 14770309, 14770310.
- asparagine [extracellular] + cysteine [cytosol] + Na+ [extracellular] → asparagine [cytosol] + cysteine [extracellular] + Na+ [cytosol]. HMR_5760, encoded by SLC7A6 or SLC1A5. PMID 14770309, 14770310.
- asparagine [cytosol] + cysteine [extracellular] + Na+ [extracellular] → asparagine [extracellular] + cysteine [cytosol] + Na+ [cytosol]. HMR_5717, encoded by SLC7A6 or SLC1A5 or SLC1A4. PMID 14770309, 14770310.
- asparagine [extracellular] + leucine [cytosol] + Na+ [extracellular] → asparagine [cytosol] + leucine [extracellular] + Na+ [cytosol]. HMR_5761, encoded by SLC7A6. PMID 14770309, 14770310.
- asparagine [cytosol] + leucine [extracellular] + Na+ [extracellular] → asparagine [extracellular] + leucine [cytosol] + Na+ [cytosol]. HMR_5732, encoded by SLC7A6. PMID 14770309, 14770310.
- asparagine [extracellular] + Na+ [extracellular] + proline [cytosol] → asparagine [cytosol] + Na+ [cytosol] + proline [extracellular]. HMR_5762, encoded by SLC7A6. PMID 14770309, 14770310.
- asparagine [cytosol] + Na+ [extracellular] + proline [extracellular] → asparagine [extracellular] + Na+ [cytosol] + proline [cytosol]. HMR_5747, encoded by SLC7A6. PMID 14770309, 14770310.
- asparagine [extracellular] + Na+ [extracellular] + valine [cytosol] → asparagine [cytosol] + Na+ [cytosol] + valine [extracellular]. HMR_5763, encoded by SLC7A6. PMID 14770309, 14770310.
- asparagine [cytosol] + Na+ [extracellular] + valine [extracellular] → asparagine [extracellular] + Na+ [cytosol] + valine [cytosol]. HMR_5778, encoded by SLC7A6. PMID 14770309, 14770310.
- asparagine [extracellular] + Na+ [extracellular] + threonine [cytosol] → asparagine [cytosol] + Na+ [cytosol] + threonine [extracellular]. HMR_5764, encoded by SLC7A6 or SLC1A5. PMID 14770309, 14770310.
- asparagine [cytosol] + Na+ [extracellular] + threonine [extracellular] → asparagine [extracellular] + Na+ [cytosol] + threonine [cytosol]. HMR_5793, encoded by SLC7A6 or SLC1A5. PMID 14770309, 14770310.
- asparagine [extracellular] + homoserine [cytosol] + Na+ [extracellular] → asparagine [cytosol] + homoserine [extracellular] + Na+ [cytosol]. HMR_5765, encoded by SLC7A6. PMID 14770309, 14770310.
- asparagine [cytosol] + homoserine [extracellular] + Na+ [extracellular] → asparagine [extracellular] + homoserine [cytosol] + Na+ [cytosol]. HMR_5808, encoded by SLC7A6. PMID 14770309, 14770310.
- asparagine [extracellular] + isoleucine [cytosol] + Na+ [extracellular] → asparagine [cytosol] + isoleucine [extracellular] + Na+ [cytosol]. HMR_5766, encoded by SLC7A6. PMID 14770309, 14770310.
- asparagine [cytosol] + isoleucine [extracellular] + Na+ [extracellular] → asparagine [extracellular] + isoleucine [cytosol] + Na+ [cytosol]. HMR_5823, encoded by SLC7A6. PMID 14770309, 14770310.
- asparagine [extracellular] + lysine [cytosol] + Na+ [extracellular] → asparagine [cytosol] + lysine [extracellular] + Na+ [cytosol]. HMR_5882, encoded by SLC7A6. PMID 14770309, 14770310.
- asparagine [cytosol] + lysine [extracellular] → asparagine [extracellular] + lysine [cytosol]. HMR_5918, encoded by SLC7A9 and SLC7A6 and SLC3A1. PMID 14770309, 14770310.
- asparagine [extracellular] + Na+ [extracellular] + ornithine [cytosol] → asparagine [cytosol] + Na+ [cytosol] + ornithine [extracellular]. HMR_5884, encoded by SLC7A6. PMID 14770309, 14770310.
- asparagine [cytosol] + ornithine [extracellular] → asparagine [extracellular] + ornithine [cytosol]. HMR_5950, encoded by SLC7A9 and SLC7A6 and SLC3A1. PMID 14770309, 14770310.
- asparagine [extracellular] + histidine [cytosol] + Na+ [extracellular] → asparagine [cytosol] + histidine [extracellular] + Na+ [cytosol]. HMR_5885, encoded by SLC7A6. PMID 14770309, 14770310.
- asparagine [cytosol] + histidine [extracellular] → asparagine [extracellular] + histidine [cytosol]. HMR_5966, encoded by SLC7A9 and SLC7A6 and SLC3A1. PMID 14770309, 14770310.
- asparagine [extracellular] + citrulline [cytosol] + Na+ [extracellular] → asparagine [cytosol] + citrulline [extracellular] + Na+ [cytosol]. HMR_5886, encoded by SLC7A6. PMID 14770309, 14770310.
- asparagine [cytosol] + citrulline [extracellular] → asparagine [extracellular] + citrulline [cytosol]. HMR_5982, encoded by SLC7A9 and SLC7A6 and SLC3A1. PMID 14770309, 14770310.
- asparagine [extracellular] + H+ [cytosol] + Na+ [extracellular] → asparagine [cytosol] + H+ [extracellular] + Na+ [cytosol]. HMR_6382, encoded by SLC38A5 or SLC38A1 or SLC38A2 or SLC38A4 or SLC6A14. PMID 12845534.
- asparagine [cytosol] → asparagine [mitochondria]. HMR_5096, no gene assigned. PMID 11452978.
- asparagine [extracellular] + chloride [extracellular] + 2 Na+ [extracellular] → asparagine [cytosol] + chloride [cytosol] + 2 Na+ [cytosol]. Transport of L-Asparagine by Atb0 Transporter, encoded by SLC6A14. PMID 18195088.
- asparagine [extracellular] + chloride [extracellular] + Na+ [extracellular] → asparagine [cytosol] + chloride [cytosol] + Na+ [cytosol]. Asparagine Transport by B0At3, encoded by CLTRN and SLC6A18.

Subsystem: Transport reactions